Phenylalanine metabolism in Bacteroides stercoris ATCC 43183
Subsystem of 449673.7 (emmamglass/ProbioticsAndWomensHealth), a genome-scale metabolic model of Bacteroides stercoris ATCC 43183. It holds 7 reactions and 14 genes.
The model file names no subsystems; reactions are grouped by the subsystem or pathway that their identifiers have in BiGG, VMH, KEGG or MetaCyc, so a group may be only a fragment of its pathway.
Identifiers like bun:Bun01g_33850 are KEGG genes, often of other species, which seem to stand in for this genome's matching genes.

reaction | equation | compartment | EC | gene rule | PMID
Phenylalanine Transaminase | Phenylpyruvate + L-Glutamate <=> L-Phenylalanine + 2-Oxoglutarate | cytosol | 2.6.1.1, 2.6.1.5, 2.6.1.57 | bun:Bun01g_33850 or tta:Theth_1270 or bun:Bun01g_30160 or bfr:BF0595 | -
Caffeoyl-CoA O-methyltransferase | Caffeoyl-CoA + S-Adenosyl-L-methionine <=> Feruloyl-CoA + S-Adenosyl-homocysteine + H+ | cytosol | 2.1.1.104 | bis:DXK01_006405 | -
2-phenylacetamide amidohydrolase | 2-Phenylacetamide + H2O + H+ <=> NH3 + PACT | cytosol | 3.5.1.4 | lagg:B0E33_10030 | -
Phenylacetate-Coa Ligase | PACT + ATP + CoA => Phenylacetyl-CoA + PPi + AMP + 2 H+ | cytosol | 6.2.1.30 | bun:Bun01g_22160 or dba:Dbac_1405 or dalk:DSCA_28400 or dew:DGWBC_0900 or bun:Bun01g_25130 | -
R09840 | H2O + Phenylacetyl-CoA => 2-phenylacetate + CoA + H+ | cytosol | 3.1.2.- | fre:Franean1_3939 or bcel:BcellWH2_02507 | -
3-oxo-5,6-dehydrosuberyl-CoA thiolase | (5Z)-7-carboxy-3-oxohept-5-enoyl-CoA + CoA <=> 5-Carboxy-2-pentenoyl-CoA + Acetyl-CoA | cytosol | 2.3.1.16 | aalg:AREALGSMS7_02917 | -
2-(1,2-Epoxy-1,2-Dihydrophenyl)Acetyl-Coa Isomerase | 2-Oxepin-2(3H)-ylideneacetyl-CoA => 2-(1,2-Epoxy-1,2-dihydrophenyl)acetyl-CoA | cytosol | 5.3.3.18 | aalg:AREALGSMS7_02917 | -

Genes: bun:Bun01g_22160, dba:Dbac_1405, dalk:DSCA_28400, dew:DGWBC_0900, bun:Bun01g_25130, bun:Bun01g_33850, tta:Theth_1270, bun:Bun01g_30160, bfr:BF0595, bis:DXK01_006405, fre:Franean1_3939, bcel:BcellWH2_02507, lagg:B0E33_10030, aalg:AREALGSMS7_02917